. (ModelSEED/MicrobiomeNotebooks): Butanoate metabolism
Organism: Segatella buccae D17
4 reactions and 4 genes.
The model file names no subsystems; reactions are grouped by the subsystem or pathway that their identifiers have in BiGG, VMH, KEGG or MetaCyc, so a group may be only a fragment of its pathway.

- NADH + H+ + Butanal → NAD + n-Butanol in the cytosol. rxn02527 (EC 1.1.1.-), encoded by HGDLEC_04250.
- ATP + CoA + Acetoacetate → PPi + AMP + H+ + Acetoacetyl-CoA in the cytosol. Acetoacetate:CoA ligase (AMP-forming) (EC 6.2.1.16), encoded by HGDLEC_06325.
- Phosphate + Butyryl-CoA → CoA + Butanoylphosphate in the cytosol. butanoyl-CoA:phosphate butanoyltransferase (EC 2.3.1.19), encoded by HGDLEC_04070 or HGDLEC_04070.
- ADP + Butanoylphosphate → ATP + Butyrate in the cytosol. ATP:butanoate 1-phosphotransferase (EC 2.7.2.7), encoded by HGDLEC_04075.

Genes: HGDLEC_04250, HGDLEC_06325, HGDLEC_04070, HGDLEC_04075